One subsystem of AGORA2 Escherichia coli P0299438 6, a genome-scale metabolic model of Escherichia coli P0299438 6, version 2.01: 1144 reactions (part 5 of 5).

926. D-ribose transport out via ABC system, periplasmatic
   ATP [cytosol] + Water [cytosol] + D-ribose [cytosol] → ADP [cytosol] + proton [cytosol] + hydrogenphosphate [cytosol] + D-ribose [periplasm]

927. L-Rhamnose diffusion extracellular to periplasm
   L-Rhamnose [extracellular space] ⇌ L-Rhamnose [periplasm]

928. L-rhamnose transport via proton symport, periplasmatic
   proton [periplasm] + L-Rhamnose [periplasm] ⇌ proton [cytosol] + L-Rhamnose [cytosol]

929. SKF 104557 Carbamyl Glucuronide diffusion extracellular to periplasm
   SKF 104557 Carbamyl Glucuronide [extracellular space] ⇌ SKF 104557 Carbamyl Glucuronide [periplasm]

930. Glucuronate transport in via proton symport SKF 104557 Carbamyl Glucuronide, periplasmatic
   proton [periplasm] + SKF 104557 Carbamyl Glucuronide [periplasm] → proton [cytosol] + SKF 104557 Carbamyl Glucuronide [cytosol]

931. beta-glucuronidase reaction product export SKF 104557  (N-Despropyl Ropinirole), periplasmatic
   SKF 104557 (N-Despropyl Ropinirole) [cytosol] → SKF 104557 (N-Despropyl Ropinirole) [periplasm]

932. SKF 104557  (N-Despropyl Ropinirole) diffusion extracellular to periplasm
   SKF 104557 (N-Despropyl Ropinirole) [extracellular space] ⇌ SKF 104557 (N-Despropyl Ropinirole) [periplasm]

933. SKF 96990 Glucuronide diffusion extracellular to periplasm
   SKF 96990 Glucuronide [extracellular space] ⇌ SKF 96990 Glucuronide [periplasm]

934. Glucuronate transport in via proton symport SKF 96990 Glucuronide, periplasmatic
   proton [periplasm] + SKF 96990 Glucuronide [periplasm] → proton [cytosol] + SKF 96990 Glucuronide [cytosol]

935. beta-glucuronidase reaction product export SKF 96990, periplasmatic
   SKF 96990 [cytosol] → SKF 96990 [periplasm]

936. SKF 96990 diffusion extracellular to periplasm
   SKF 96990 [extracellular space] ⇌ SKF 96990 [periplasm]

937. SKF 89124 Glucuronide diffusion extracellular to periplasm
   SKF 89124 Glucuronide [extracellular space] ⇌ SKF 89124 Glucuronide [periplasm]

938. Glucuronate transport in via proton symport SKF 89124 Glucuronide, periplasmatic
   proton [periplasm] + SKF 89124 Glucuronide [periplasm] → proton [cytosol] + SKF 89124 Glucuronide [cytosol]

939. beta-glucuronidase reaction product export Hydroxy Ropinirole, periplasmatic
   Hydroxy Ropinirole [cytosol] → Hydroxy Ropinirole [periplasm]

940. Hydroxy Ropinirole diffusion extracellular to periplasm
   Hydroxy Ropinirole [extracellular space] ⇌ Hydroxy Ropinirole [periplasm]

941. rosuvastatin-glucuronide diffusion extracellular to periplasm
   rosuvastatin-glucuronide [extracellular space] ⇌ rosuvastatin-glucuronide [periplasm]

942. Glucuronate transport in via proton symport rosuvastatin-glucuronide, periplasmatic
   proton [periplasm] + rosuvastatin-glucuronide [periplasm] → proton [cytosol] + rosuvastatin-glucuronide [cytosol]

943. beta-glucuronidase reaction product export rosuvastatin, periplasmatic
   rosuvastatin [cytosol] → rosuvastatin [periplasm]

944. rosuvastatin diffusion extracellular to periplasm
   rosuvastatin [extracellular space] ⇌ rosuvastatin [periplasm]

945. R-6-Hydroxywarfarin Glucuronate diffusion extracellular to periplasm
   R-6-Hydroxywarfarin Glucuronate [extracellular space] ⇌ R-6-Hydroxywarfarin Glucuronate [periplasm]

946. Glucuronate transport in via proton symport R-6-Hydroxywarfarin Glucuronate, periplasmatic
   R-6-Hydroxywarfarin Glucuronate [periplasm] + proton [periplasm] → R-6-Hydroxywarfarin Glucuronate [cytosol] + proton [cytosol]

947. beta-glucuronidase reaction product export R-6-Hydroxywarfarin, periplasmatic
   R-6-Hydroxywarfarin [cytosol] → R-6-Hydroxywarfarin [periplasm]

948. R-6-Hydroxywarfarin diffusion extracellular to periplasm
   R-6-Hydroxywarfarin [extracellular space] ⇌ R-6-Hydroxywarfarin [periplasm]

949. R-7-Hydroxy Warfarin Glucuronate diffusion extracellular to periplasm
   R-7-Hydroxy Warfarin Glucuronate [extracellular space] ⇌ R-7-Hydroxy Warfarin Glucuronate [periplasm]

950. Glucuronate transport in via proton symport R-7-Hydroxy Warfarin Glucuronate, periplasmatic
   R-7-Hydroxy Warfarin Glucuronate [periplasm] + proton [periplasm] → R-7-Hydroxy Warfarin Glucuronate [cytosol] + proton [cytosol]

951. beta-glucuronidase reaction product export R-7-Hydroxywarfarin, periplasmatic
   R-7-Hydroxywarfarin [cytosol] → R-7-Hydroxywarfarin [periplasm]

952. R-7-Hydroxywarfarin diffusion extracellular to periplasm
   R-7-Hydroxywarfarin [extracellular space] ⇌ R-7-Hydroxywarfarin [periplasm]

953. R-8-Hydroxywarfarin Glucuronate diffusion extracellular to periplasm
   R-8-Hydroxywarfarin Glucuronate [extracellular space] ⇌ R-8-Hydroxywarfarin Glucuronate [periplasm]

954. Glucuronate transport in via proton symport R-8-Hydroxywarfarin Glucuronate, periplasmatic
   R-8-Hydroxywarfarin Glucuronate [periplasm] + proton [periplasm] → R-8-Hydroxywarfarin Glucuronate [cytosol] + proton [cytosol]

955. beta-glucuronidase reaction product export R-8-Hydroxywarfarin, periplasmatic
   R-8-Hydroxywarfarin [cytosol] → R-8-Hydroxywarfarin [periplasm]

956. R-8-Hydroxywarfarin diffusion extracellular to periplasm
   R-8-Hydroxywarfarin [extracellular space] ⇌ R-8-Hydroxywarfarin [periplasm]

957. Salicin diffusion extracellular to periplasm
   Salicin [extracellular space] ⇌ Salicin [periplasm]

958. salicin transport via PEP:Pyr PTS, periplasmatic
   Phosphoenolpyruvate [cytosol] + Salicin [periplasm] → Pyruvate [cytosol] + Salicin 6-phosphate [cytosol]

959. D-glucitol diffusion extracellular to periplasm
   D-glucitol [extracellular space] ⇌ D-glucitol [periplasm]

960. D sorbitol transport via PEPPyr PTS, periplasmatic
   Phosphoenolpyruvate [cytosol] + D-glucitol [periplasm] → Pyruvate [cytosol] + D-Sorbitol 6-phosphate [cytosol]

961. beta-glucuronidase reaction product export Sb-611855 (Intermediate Of M3), periplasmatic
   Sb-611855 (Intermediate Of M3) [cytosol] → Sb-611855 (Intermediate Of M3) [periplasm]

962. Sb-611855 (Intermediate Of M3) diffusion extracellular to periplasm
   Sb-611855 (Intermediate Of M3) [extracellular space] ⇌ Sb-611855 (Intermediate Of M3) [periplasm]

963. beta-glucuronidase reaction product export Sb_Y (Intermediate Of M4), periplasmatic
   Sb_Y (Intermediate Of M4) [cytosol] → Sb_Y (Intermediate Of M4) [periplasm]

964. Sb_Y (Intermediate Of M4) diffusion extracellular to periplasm
   Sb_Y (Intermediate Of M4) [extracellular space] ⇌ Sb_Y (Intermediate Of M4) [periplasm]

965. SCH 488128 diffusion extracellular to periplasm
   SCH 488128 [extracellular space] ⇌ SCH 488128 [periplasm]

966. Glucuronate transport in via proton symport SCH 488128, periplasmatic
   proton [periplasm] + SCH 488128 [periplasm] → proton [cytosol] + SCH 488128 [cytosol]

967. SCH 57871 Glucuronide diffusion extracellular to periplasm
   SCH 57871 Glucuronide [extracellular space] ⇌ SCH 57871 Glucuronide [periplasm]

968. Glucuronate transport in via proton symport SCH 57871 Glucuronide, periplasmatic
   proton [periplasm] + SCH 57871 Glucuronide [periplasm] → proton [cytosol] + SCH 57871 Glucuronide [cytosol]

969. beta-glucuronidase reaction product export SCH 57871, periplasmatic
   SCH 57871 [cytosol] → SCH 57871 [periplasm]

970. SCH 57871 diffusion extracellular to periplasm
   SCH 57871 [extracellular space] ⇌ SCH 57871 [periplasm]

971. selenite diffusion extracellular to periplasm
   selenite [extracellular space] ⇌ selenite [periplasm]

972. selenate diffusion extracellular to periplasm
   selenate [extracellular space] ⇌ selenate [periplasm]

973. D-serine diffusion extracellular to periplasm
   D-serine [extracellular space] ⇌ D-serine [periplasm]

974. d_Serine transport via proton symport, periplasmatic
   proton [periplasm] + D-serine [periplasm] ⇌ proton [cytosol] + D-serine [cytosol]

975. L-serine diffusion extracellular to periplasm
   L-serine [extracellular space] ⇌ L-serine [periplasm]

976. Major Facilitator (Mfs) Tcdb:2.A.18.8.1, periplasmatic
   proton [periplasm] + L-serine [periplasm] → proton [cytosol] + L-serine [cytosol]

977. Major Facilitator (Mfs) Tcdb:2.A.1.44.1, periplasmatic
   L-serine [periplasm] ⇌ L-serine [cytosol]

978. Nw 1689 Acyl Glucuronide diffusion extracellular to periplasm
   Nw 1689 Acyl Glucuronide [extracellular space] ⇌ Nw 1689 Acyl Glucuronide [periplasm]

979. Glucuronate transport in via proton symport Nw 1689 Acyl Glucuronide, periplasmatic
   proton [periplasm] + Nw 1689 Acyl Glucuronide [periplasm] → proton [cytosol] + Nw 1689 Acyl Glucuronide [cytosol]

980. beta-glucuronidase reaction product export Nw 1689 (N-Dealkylated Safinamide), periplasmatic
   Nw 1689 (N-Dealkylated Safinamide) [cytosol] → Nw 1689 (N-Dealkylated Safinamide) [periplasm]

981. Nw 1689 (N-Dealkylated Safinamide) diffusion extracellular to periplasm
   Nw 1689 (N-Dealkylated Safinamide) [extracellular space] ⇌ Nw 1689 (N-Dealkylated Safinamide) [periplasm]

982. Sulfathiazole Glucuronide diffusion extracellular to periplasm
   Sulfathiazole Glucuronide [extracellular space] ⇌ Sulfathiazole Glucuronide [periplasm]

983. Glucuronate transport in via proton symport Sulfathiazole Glucuronide, periplasmatic
   proton [periplasm] + Sulfathiazole Glucuronide [periplasm] → proton [cytosol] + Sulfathiazole Glucuronide [cytosol]

984. beta-glucuronidase reaction product export Sulfathiazole, periplasmatic
   Sulfathiazole [cytosol] → Sulfathiazole [periplasm]

985. Sulfathiazole diffusion extracellular to periplasm
   Sulfathiazole [extracellular space] ⇌ Sulfathiazole [periplasm]

986. Siroheme diffusion extracellular to periplasm
   Siroheme [extracellular space] ⇌ Siroheme [periplasm]

987. Siroheme transport via ABC system, periplasmatic
   ATP [cytosol] + Water [cytosol] + Siroheme [periplasm] → ADP [cytosol] + proton [cytosol] + hydrogenphosphate [cytosol] + Siroheme [cytosol]

988. simvastatin-acyl-glucuronide diffusion extracellular to periplasm
   simvastatin-acyl-glucuronide [extracellular space] ⇌ simvastatin-acyl-glucuronide [periplasm]

989. Glucuronate transport in via proton symport simvastatin-acyl-glucuronide, periplasmatic
   proton [periplasm] + simvastatin-acyl-glucuronide [periplasm] → proton [cytosol] + simvastatin-acyl-glucuronide [cytosol]

990. 2-Sulfamoylacetylphenol Glucuronide diffusion extracellular to periplasm
   2-Sulfamoylacetylphenol Glucuronide [extracellular space] ⇌ 2-Sulfamoylacetylphenol Glucuronide [periplasm]

991. Glucuronate transport in via proton symport 2-Sulfamoylacetylphenol Glucuronide, periplasmatic
   proton [periplasm] + 2-Sulfamoylacetylphenol Glucuronide [periplasm] → proton [cytosol] + 2-Sulfamoylacetylphenol Glucuronide [cytosol]

992. beta-glucuronidase reaction product export 2-Sulfamoylacetylphenol, periplasmatic
   2-Sulfamoylacetylphenol [cytosol] → 2-Sulfamoylacetylphenol [periplasm]

993. 2-Sulfamoylacetylphenol diffusion extracellular to periplasm
   2-Sulfamoylacetylphenol [extracellular space] ⇌ 2-Sulfamoylacetylphenol [periplasm]

994. beta-glucuronidase reaction product export simvastatin dihydroxy acid form, periplasmatic
   simvastatin dihydroxy acid form [cytosol] → simvastatin dihydroxy acid form [periplasm]

995. simvastatin dihydroxy acid form diffusion extracellular to periplasm
   simvastatin dihydroxy acid form [extracellular space] ⇌ simvastatin dihydroxy acid form [periplasm]

996. SN38 glucuronide diffusion extracellular to periplasm
   SN38 glucuronide [extracellular space] ⇌ SN38 glucuronide [periplasm]

997. Glucuronate transport in via proton symport SN38 glucuronide, periplasmatic
   proton [periplasm] + SN38 glucuronide [periplasm] → proton [cytosol] + SN38 glucuronide [cytosol]

998. beta-glucuronidase reaction product export SN-38 (active metabolite of irinotecan), periplasmatic
   SN-38 [cytosol] → SN-38 [periplasm]

999. SN-38 diffusion extracellular to periplasm
   SN-38 [extracellular space] ⇌ SN-38 [periplasm]

1000. sulfate diffusion extracellular to periplasm
   sulfate [extracellular space] ⇌ sulfate [periplasm]

1001. sulfate transport in via proton symport, periplasmatic
   proton [periplasm] + sulfate [periplasm] ⇌ proton [cytosol] + sulfate [cytosol]

1002. sulfate transport via ABC system, periplasmatic, EC 3.6.3.25
   ATP [cytosol] + Water [cytosol] + sulfate [periplasm] → ADP [cytosol] + proton [cytosol] + hydrogenphosphate [cytosol] + sulfate [cytosol]

1003. Spermidine diffusion extracellular to periplasm
   Spermidine [extracellular space] ⇌ Spermidine [periplasm]

1004. spermidine transport via ABC system, periplasmatic, EC 3.6.3.31
   ATP [cytosol] + Water [cytosol] + Spermidine [periplasm] → ADP [cytosol] + proton [cytosol] + hydrogenphosphate [cytosol] + Spermidine [cytosol]

1005. Sulfinpyrazone Glucuronide diffusion extracellular to periplasm
   Sulfinpyrazone Glucuronide [extracellular space] ⇌ Sulfinpyrazone Glucuronide [periplasm]

1006. Glucuronate transport in via proton symport Sulfinpyrazone Glucuronide, periplasmatic
   proton [periplasm] + Sulfinpyrazone Glucuronide [periplasm] → proton [cytosol] + Sulfinpyrazone Glucuronide [cytosol]

1007. Sulfinpyrazone Sulfone Glucuronide diffusion extracellular to periplasm
   Sulfinpyrazone Sulfone Glucuronide [extracellular space] ⇌ Sulfinpyrazone Sulfone Glucuronide [periplasm]

1008. Glucuronate transport in via proton symport Sulfinpyrazone Sulfone Glucuronide, periplasmatic
   proton [periplasm] + Sulfinpyrazone Sulfone Glucuronide [periplasm] → proton [cytosol] + Sulfinpyrazone Sulfone Glucuronide [cytosol]

1009. beta-glucuronidase reaction product export Sulfinpyrazone Sulfone, periplasmatic
   Sulfinpyrazone Sulfone [cytosol] → Sulfinpyrazone Sulfone [periplasm]

1010. Sulfinpyrazone Sulfone diffusion extracellular to periplasm
   Sulfinpyrazone Sulfone [extracellular space] ⇌ Sulfinpyrazone Sulfone [periplasm]

1011. beta-glucuronidase reaction product export Sulfinpyrazone, periplasmatic
   Sulfinpyrazone [cytosol] → Sulfinpyrazone [periplasm]

1012. Sulfinpyrazone diffusion extracellular to periplasm
   Sulfinpyrazone [extracellular space] ⇌ Sulfinpyrazone [periplasm]

1013. Sitagliptin M3 (Ether Glucuronide Conjugate Of A Hydroxylated Derivative) diffusion extracellular to periplasm
   Sitagliptin M3 (Ether Glucuronide Conjugate Of A Hydroxylated Derivative) [extracellular space] ⇌ Sitagliptin M3 (Ether Glucuronide Conjugate Of A Hydroxylated Derivative) [periplasm]

1014. Glucuronate transport in via proton symport Sitagliptin M3 (Ether Glucuronide Conjugate Of A Hydroxylated Derivative), periplasm... <Preview truncated at 128 characters>
   proton [periplasm] + Sitagliptin M3 (Ether Glucuronide Conjugate Of A Hydroxylated Derivative) [periplasm] → proton [cytosol] + Sitagliptin M3 (Ether Glucuronide Conjugate Of A Hydroxylated Derivative) [cytosol]

1015. Sitagliptin M4 (N-Carbomyl Glucuronide Conjugate) diffusion extracellular to periplasm
   Sitagliptin M4 (N-Carbomyl Glucuronide Conjugate) [extracellular space] ⇌ Sitagliptin M4 (N-Carbomyl Glucuronide Conjugate) [periplasm]

1016. Glucuronate transport in via proton symport Sitagliptin M4 (N-Carbomyl Glucuronide Conjugate), periplasmatic
   proton [periplasm] + Sitagliptin M4 (N-Carbomyl Glucuronide Conjugate) [periplasm] → proton [cytosol] + Sitagliptin M4 (N-Carbomyl Glucuronide Conjugate) [cytosol]

1017. beta-glucuronidase reaction product export Sitagliptin, periplasmatic
   Sitagliptin [cytosol] → Sitagliptin [periplasm]

1018. Sitagliptin diffusion extracellular to periplasm
   Sitagliptin [extracellular space] ⇌ Sitagliptin [periplasm]

1019. Sucrose diffusion extracellular to periplasm
   Sucrose [extracellular space] ⇌ Sucrose [periplasm]

1020. sucrose transport via PEP:Pyr PTS, periplasmatic
   Phosphoenolpyruvate [cytosol] + Sucrose [periplasm] → Pyruvate [cytosol] + Sucrose 6-phosphate [cytosol]

1021. sulfoacetate diffusion extracellular to periplasm
   sulfoacetate [extracellular space] ⇌ sulfoacetate [periplasm]

1022. sulfoacetate transport via ABC system, periplasmatic
   ATP [cytosol] + Water [cytosol] + sulfoacetate [periplasm] → ADP [cytosol] + proton [cytosol] + hydrogenphosphate [cytosol] + sulfoacetate [cytosol]

1023. S-4-Hydroxywarfarin Glucuronate diffusion extracellular to periplasm
   S-4-Hydroxywarfarin Glucuronate [extracellular space] ⇌ S-4-Hydroxywarfarin Glucuronate [periplasm]

1024. Glucuronate transport in via proton symport S-4-Hydroxywarfarin Glucuronate, periplasmatic
   S-4-Hydroxywarfarin Glucuronate [periplasm] + proton [periplasm] → S-4-Hydroxywarfarin Glucuronate [cytosol] + proton [cytosol]

1025. beta-glucuronidase reaction product export S-4-Hydroxywarfarin, periplasmatic
   S-4-Hydroxywarfarin [cytosol] → S-4-Hydroxywarfarin [periplasm]

1026. S-4-Hydroxywarfarin diffusion extracellular to periplasm
   S-4-Hydroxywarfarin [extracellular space] ⇌ S-4-Hydroxywarfarin [periplasm]

1027. S-6-Hydroxywarfarin Glucuronate diffusion extracellular to periplasm
   S-6-Hydroxywarfarin Glucuronate [extracellular space] ⇌ S-6-Hydroxywarfarin Glucuronate [periplasm]

1028. Glucuronate transport in via proton symport S-6-Hydroxywarfarin Glucuronate, periplasmatic
   S-6-Hydroxywarfarin Glucuronate [periplasm] + proton [periplasm] → S-6-Hydroxywarfarin Glucuronate [cytosol] + proton [cytosol]

1029. beta-glucuronidase reaction product export S-6-Hydroxywarfarin, periplasmatic
   S-6-Hydroxywarfarin [cytosol] → S-6-Hydroxywarfarin [periplasm]

1030. S-6-Hydroxywarfarin diffusion extracellular to periplasm
   S-6-Hydroxywarfarin [extracellular space] ⇌ S-6-Hydroxywarfarin [periplasm]

1031. D-Tagaturonate diffusion extracellular to periplasm
   D-Tagaturonate [extracellular space] ⇌ D-Tagaturonate [periplasm]

1032. D-Tagaturonate transport via ABC system, periplasmatic
   ATP [cytosol] + Water [cytosol] + D-Tagaturonate [periplasm] → ADP [cytosol] + proton [cytosol] + hydrogenphosphate [cytosol] + D-Tagaturonate [cytosol]

1033. N-(2-Methyl-3-Chlorophenyl)-Anthranilic Acid diffusion extracellular to periplasm
   N-(2-Methyl-3-Chlorophenyl)-Anthranilic Acid [extracellular space] ⇌ N-(2-Methyl-3-Chlorophenyl)-Anthranilic Acid [periplasm]

1034. Glucuronate transport in via proton symport N-(2-Methyl-3-Chlorophenyl)-Anthranilic Acid, periplasmatic
   proton [periplasm] + N-(2-Methyl-3-Chlorophenyl)-Anthranilic Acid [periplasm] → proton [cytosol] + N-(2-Methyl-3-Chlorophenyl)-Anthranilic Acid [cytosol]

1035. Taurine diffusion extracellular to periplasm
   Taurine [extracellular space] ⇌ Taurine [periplasm]

1036. taurine transport via ABC system, periplasmatic, EC 3.6.3.36
   ATP [cytosol] + Water [cytosol] + Taurine [periplasm] → ADP [cytosol] + proton [cytosol] + hydrogenphosphate [cytosol] + Taurine [cytosol]

1037. Troglitazone Glucuronide diffusion extracellular to periplasm
   Troglitazone Glucuronide [extracellular space] ⇌ Troglitazone Glucuronide [periplasm]

1038. Glucuronate transport in via proton symport Troglitazone Glucuronide, periplasmatic
   proton [periplasm] + Troglitazone Glucuronide [periplasm] → proton [cytosol] + Troglitazone Glucuronide [cytosol]

1039. beta-glucuronidase reaction product export Troglitazone, periplasmatic
   Troglitazone [cytosol] → Troglitazone [periplasm]

1040. Troglitazone diffusion extracellular to periplasm
   Troglitazone [extracellular space] ⇌ Troglitazone [periplasm]

1041. Tetrahydrofolate secretion, periplasmatic
   5,6,7,8-Tetrahydrofolate [cytosol] → 5,6,7,8-Tetrahydrofolate [periplasm]

1042. 5,6,7,8-Tetrahydrofolate diffusion extracellular to periplasm
   5,6,7,8-Tetrahydrofolate [extracellular space] ⇌ 5,6,7,8-Tetrahydrofolate [periplasm]

1043. Thiamin diffusion extracellular to periplasm
   Thiamin [extracellular space] ⇌ Thiamin [periplasm]

1044. thiamine transport via ABC system, periplasmatic
   ATP [cytosol] + Water [cytosol] + Thiamin [periplasm] → ADP [cytosol] + proton [cytosol] + hydrogenphosphate [cytosol] + Thiamin [cytosol]

1045. Thiamine export via diffusion, periplasmatic
   Thiamin [cytosol] → Thiamin [periplasm]

1046. L-threonine diffusion extracellular to periplasm
   L-threonine [extracellular space] ⇌ L-threonine [periplasm]

1047. L-threonine reversible transport via proton symport, periplasmatic
   proton [periplasm] + L-threonine [periplasm] ⇌ proton [cytosol] + L-threonine [cytosol]

1048. beta-glucuronidase reaction product export thiomethyl-sulphoxide-conjugate-acetaminophen, periplasmatic
   thiomethyl-sulphoxide-conjugate-acetaminophen [cytosol] → thiomethyl-sulphoxide-conjugate-acetaminophen [periplasm]

1049. thiomethyl-sulphoxide-conjugate-acetaminophen diffusion extracellular to periplasm
   thiomethyl-sulphoxide-conjugate-acetaminophen [extracellular space] ⇌ thiomethyl-sulphoxide-conjugate-acetaminophen [periplasm]

1050. Thymidine diffusion extracellular to periplasm
   Thymidine [extracellular space] ⇌ Thymidine [periplasm]

1051. Thymidine Transport in via Proton Symport Reversible, periplasmatic
   proton [periplasm] + Thymidine [periplasm] ⇌ proton [cytosol] + Thymidine [cytosol]

1052. Thymidine Transport in via Sodium Symport, periplasmatic
   Sodium [periplasm] + Thymidine [periplasm] → Sodium [cytosol] + Thymidine [cytosol]

1053. beta-glucuronidase reaction product export Tolfenamic Acid 1A, periplasmatic
   Tolfenamic Acid 1A [cytosol] → Tolfenamic Acid 1A [periplasm]

1054. Tolfenamic Acid 1A diffusion extracellular to periplasm
   Tolfenamic Acid 1A [extracellular space] ⇌ Tolfenamic Acid 1A [periplasm]

1055. beta-glucuronidase reaction product export Tolfenamic Acid 1B, periplasmatic
   Tolfenamic Acid 1B [cytosol] → Tolfenamic Acid 1B [periplasm]

1056. Tolfenamic Acid 1B diffusion extracellular to periplasm
   Tolfenamic Acid 1B [extracellular space] ⇌ Tolfenamic Acid 1B [periplasm]

1057. beta-glucuronidase reaction product export Tolfenamic Acid 1X, periplasmatic
   Tolfenamic Acid 1X [cytosol] → Tolfenamic Acid 1X [periplasm]

1058. Tolfenamic Acid 1X diffusion extracellular to periplasm
   Tolfenamic Acid 1X [extracellular space] ⇌ Tolfenamic Acid 1X [periplasm]

1059. beta-glucuronidase reaction product export Tolfenamic Acid 2A, periplasmatic
   Tolfenamic Acid 2A [cytosol] → Tolfenamic Acid 2A [periplasm]

1060. Tolfenamic Acid 2A diffusion extracellular to periplasm
   Tolfenamic Acid 2A [extracellular space] ⇌ Tolfenamic Acid 2A [periplasm]

1061. beta-glucuronidase reaction product export Tolfenamic Acid 2, periplasmatic
   Tolfenamic Acid 2 [cytosol] → Tolfenamic Acid 2 [periplasm]

1062. Tolfenamic Acid 2 diffusion extracellular to periplasm
   Tolfenamic Acid 2 [extracellular space] ⇌ Tolfenamic Acid 2 [periplasm]

1063. beta-glucuronidase reaction product export Tolfenamic Acid 3, periplasmatic
   Tolfenamic Acid 3 [cytosol] → Tolfenamic Acid 3 [periplasm]

1064. Tolfenamic Acid 3 diffusion extracellular to periplasm
   Tolfenamic Acid 3 [extracellular space] ⇌ Tolfenamic Acid 3 [periplasm]

1065. beta-glucuronidase reaction product export Tolfenamic Acid 4, periplasmatic
   Tolfenamic Acid 4 [cytosol] → Tolfenamic Acid 4 [periplasm]

1066. Tolfenamic Acid 4 diffusion extracellular to periplasm
   Tolfenamic Acid 4 [extracellular space] ⇌ Tolfenamic Acid 4 [periplasm]

1067. N-(2-Hydroxymethyl-3-Chlorophenyl)-Anthranilic Acid  diffusion extracellular to periplasm
   N-(2-Hydroxymethyl-3-Chlorophenyl)-Anthranilic Acid [extracellular space] ⇌ N-(2-Hydroxymethyl-3-Chlorophenyl)-Anthranilic Acid [periplasm]

1068. Glucuronate transport in via proton symport N-(2-Hydroxymethyl-3-Chlorophenyl)-Anthranilic Acid, periplasmatic
   proton [periplasm] + N-(2-Hydroxymethyl-3-Chlorophenyl)-Anthranilic Acid [periplasm] → proton [cytosol] + N-(2-Hydroxymethyl-3-Chlorophenyl)-Anthranilic Acid [cytosol]

1069. N-(2-Hydroxymethyl-3-Chloro-4-Hydroxyphenyl)-Anthranilic Acid  diffusion extracellular to periplasm
   N-(2-Hydroxymethyl-3-Chloro-4-Hydroxyphenyl)-Anthranilic Acid [extracellular space] ⇌ N-(2-Hydroxymethyl-3-Chloro-4-Hydroxyphenyl)-Anthranilic Acid [periplasm]

1070. Glucuronate transport in via proton symport N-(2-Hydroxymethyl-3-Chloro-4-Hydroxyphenyl)-Anthranilic Acid, periplasmatic
   proton [periplasm] + N-(2-Hydroxymethyl-3-Chloro-4-Hydroxyphenyl)-Anthranilic Acid [periplasm] → proton [cytosol] + N-(2-Hydroxymethyl-3-Chloro-4-Hydroxyphenyl)-Anthranilic Acid [cytosol]

1071. N-(2-Formyl-3-Chlorophenyl) Anthranilic Acid  diffusion extracellular to periplasm
   N-(2-Formyl-3-Chlorophenyl) Anthranilic Acid [extracellular space] ⇌ N-(2-Formyl-3-Chlorophenyl) Anthranilic Acid [periplasm]

1072. Glucuronate transport in via proton symport N-(2-Formyl-3-Chlorophenyl) Anthranilic Acid, periplasmatic
   proton [periplasm] + N-(2-Formyl-3-Chlorophenyl) Anthranilic Acid [periplasm] → proton [cytosol] + N-(2-Formyl-3-Chlorophenyl) Anthranilic Acid [cytosol]

1073. Tolfenamic Acid M4A diffusion extracellular to periplasm
   Tolfenamic Acid M4A [extracellular space] ⇌ Tolfenamic Acid M4A [periplasm]

1074. Glucuronate transport in via proton symport Tolfenamic Acid M4A, periplasmatic
   proton [periplasm] + Tolfenamic Acid M4A [periplasm] → proton [cytosol] + Tolfenamic Acid M4A [cytosol]

1075. N-(2-Methyl-3- Chloro-4-Hydroxyphenyl)-Anthranilic Acid  diffusion extracellular to periplasm
   N-(2-Methyl-3- Chloro-4-Hydroxyphenyl)-Anthranilic Acid [extracellular space] ⇌ N-(2-Methyl-3- Chloro-4-Hydroxyphenyl)-Anthranilic Acid [periplasm]

1076. Glucuronate transport in via proton symport N-(2-Methyl-3- Chloro-4-Hydroxyphenyl)-Anthranilic Acid, periplasmatic
   proton [periplasm] + N-(2-Methyl-3- Chloro-4-Hydroxyphenyl)-Anthranilic Acid [periplasm] → proton [cytosol] + N-(2-Methyl-3- Chloro-4-Hydroxyphenyl)-Anthranilic Acid [cytosol]

1077. Tolfenamic Acid M5A diffusion extracellular to periplasm
   Tolfenamic Acid M5A [extracellular space] ⇌ Tolfenamic Acid M5A [periplasm]

1078. Glucuronate transport in via proton symport Tolfenamic Acid M5A, periplasmatic
   proton [periplasm] + Tolfenamic Acid M5A [periplasm] → proton [cytosol] + Tolfenamic Acid M5A [cytosol]

1079. Tolfenamic Acid M5B diffusion extracellular to periplasm
   Tolfenamic Acid M5B [extracellular space] ⇌ Tolfenamic Acid M5B [periplasm]

1080. Glucuronate transport in via proton symport Tolfenamic Acid M5B, periplasmatic
   proton [periplasm] + Tolfenamic Acid M5B [periplasm] → proton [cytosol] + Tolfenamic Acid M5B [cytosol]

1081. N-(2-Methyl-3-Chloro-5-Hydroxyphenyl)-Anthranilic Acid  diffusion extracellular to periplasm
   N-(2-Methyl-3-Chloro-5-Hydroxyphenyl)-Anthranilic Acid [extracellular space] ⇌ N-(2-Methyl-3-Chloro-5-Hydroxyphenyl)-Anthranilic Acid [periplasm]

1082. Glucuronate transport in via proton symport N-(2-Methyl-3-Chloro-5-Hydroxyphenyl)-Anthranilic Acid, periplasmatic
   proton [periplasm] + N-(2-Methyl-3-Chloro-5-Hydroxyphenyl)-Anthranilic Acid [periplasm] → proton [cytosol] + N-(2-Methyl-3-Chloro-5-Hydroxyphenyl)-Anthranilic Acid [cytosol]

1083. beta-glucuronidase reaction product export N-(2-Methyl-3-Chloro-5-Hydroxyphenyl)-Anthranilic Acid, periplasmatic
   N-(2-Methyl-3-Chloro-5-Hydroxyphenyl)-Anthranilic Acid [cytosol] → N-(2-Methyl-3-Chloro-5-Hydroxyphenyl)-Anthranilic Acid [periplasm]

1084. N-(2-Carboxy-3-Chlorophenyl)-Anthranilic Acid  diffusion extracellular to periplasm
   N-(2-Carboxy-3-Chlorophenyl)-Anthranilic Acid [extracellular space] ⇌ N-(2-Carboxy-3-Chlorophenyl)-Anthranilic Acid [periplasm]

1085. Glucuronate transport in via proton symport N-(2-Carboxy-3-Chlorophenyl)-Anthranilic Acid, periplasmatic
   proton [periplasm] + N-(2-Carboxy-3-Chlorophenyl)-Anthranilic Acid [periplasm] → proton [cytosol] + N-(2-Carboxy-3-Chlorophenyl)-Anthranilic Acid [cytosol]

1086. N-(2-Methyl-3-Chloro-4-Metoxyphenyl)-Anthranilic Acid  diffusion extracellular to periplasm
   N-(2-Methyl-3-Chloro-4-Metoxyphenyl)-Anthranilic Acid [extracellular space] ⇌ N-(2-Methyl-3-Chloro-4-Metoxyphenyl)-Anthranilic Acid [periplasm]

1087. Glucuronate transport in via proton symport N-(2-Methyl-3-Chloro-4-Metoxyphenyl)-Anthranilic Acid, periplasmatic
   proton [periplasm] + N-(2-Methyl-3-Chloro-4-Metoxyphenyl)-Anthranilic Acid [periplasm] → proton [cytosol] + N-(2-Methyl-3-Chloro-4-Metoxyphenyl)-Anthranilic Acid [cytosol]

1088. beta-glucuronidase reaction product export Tolfenamic Acid, periplasmatic
   Tolfenamic Acid [cytosol] → Tolfenamic Acid [periplasm]

1089. Tolfenamic Acid diffusion extracellular to periplasm
   Tolfenamic Acid [extracellular space] ⇌ Tolfenamic Acid [periplasm]

1090. Telmisartan Glucuronide diffusion extracellular to periplasm
   Telmisartan Glucuronide [extracellular space] ⇌ Telmisartan Glucuronide [periplasm]

1091. Glucuronate transport in via proton symport Telmisartan Glucuronide, periplasmatic
   proton [periplasm] + Telmisartan Glucuronide [periplasm] → proton [cytosol] + Telmisartan Glucuronide [cytosol]

1092. beta-glucuronidase reaction product export Telmisartan, periplasmatic
   Telmisartan [cytosol] → Telmisartan [periplasm]

1093. Telmisartan diffusion extracellular to periplasm
   Telmisartan [extracellular space] ⇌ Telmisartan [periplasm]

1094. beta-glucuronidase reaction product export thiomethyl-conjugate-acetaminophen, periplasmatic
   thiomethyl-conjugate-acetaminophen [cytosol] → thiomethyl-conjugate-acetaminophen [periplasm]

1095. thiomethyl-conjugate-acetaminophen diffusion extracellular to periplasm
   thiomethyl-conjugate-acetaminophen [extracellular space] ⇌ thiomethyl-conjugate-acetaminophen [periplasm]

1096. Trimethylamine N-oxide diffusion extracellular to periplasm
   Trimethylamine N-oxide [extracellular space] ⇌ Trimethylamine N-oxide [periplasm]

1097. trimethylamine diffusion extracellular to periplasm
   trimethylamine [extracellular space] ⇌ trimethylamine [periplasm]

1098. Tolcapone N-Acetyl Amino Glucuronide diffusion extracellular to periplasm
   Tolcapone N-Acetyl Amino Glucuronide [extracellular space] ⇌ Tolcapone N-Acetyl Amino Glucuronide [periplasm]

1099. Glucuronate transport in via proton symport Tolcapone N-Acetyl Amino Glucuronide, periplasmatic
   proton [periplasm] + Tolcapone N-Acetyl Amino Glucuronide [periplasm] → proton [cytosol] + Tolcapone N-Acetyl Amino Glucuronide [cytosol]

1100. beta-glucuronidase reaction product export Tolcapone N-Acetyl Amino Metabolite, periplasmatic
   Tolcapone N-Acetyl Amino Metabolite [cytosol] → Tolcapone N-Acetyl Amino Metabolite [periplasm]

1101. Tolcapone N-Acetyl Amino Metabolite diffusion extracellular to periplasm
   Tolcapone N-Acetyl Amino Metabolite [extracellular space] ⇌ Tolcapone N-Acetyl Amino Metabolite [periplasm]

1102. Tolcapone Amine Glucuronide diffusion extracellular to periplasm
   Tolcapone Amine Glucuronide [extracellular space] ⇌ Tolcapone Amine Glucuronide [periplasm]

1103. Glucuronate transport in via proton symport Tolcapone Amine Glucuronide, periplasmatic
   proton [periplasm] + Tolcapone Amine Glucuronide [periplasm] → proton [cytosol] + Tolcapone Amine Glucuronide [cytosol]

1104. beta-glucuronidase reaction product export Tolcapone Amine Derivative, periplasmatic
   Tolcapone Amine Derivative [cytosol] → Tolcapone Amine Derivative [periplasm]

1105. Tolcapone Amine Derivative diffusion extracellular to periplasm
   Tolcapone Amine Derivative [extracellular space] ⇌ Tolcapone Amine Derivative [periplasm]

1106. Tolcapone 3-Beta-D-Glucuronide diffusion extracellular to periplasm
   Tolcapone 3-Beta-D-Glucuronide [extracellular space] ⇌ Tolcapone 3-Beta-D-Glucuronide [periplasm]

1107. Glucuronate transport in via proton symport Tolcapone 3-Beta-D-Glucuronide, periplasmatic
   proton [periplasm] + Tolcapone 3-Beta-D-Glucuronide [periplasm] → proton [cytosol] + Tolcapone 3-Beta-D-Glucuronide [cytosol]

1108. beta-glucuronidase reaction product export Tolcapone?Ñ?è, periplasmatic
   Tolcapone [cytosol] → Tolcapone [periplasm]

1109. Tolcapone?Ñ?è diffusion extracellular to periplasm
   Tolcapone [extracellular space] ⇌ Tolcapone [periplasm]

1110. beta-glucuronidase reaction product export Tempol Hydroxylamine, periplasmatic
   Tempol Hydroxylamine [cytosol] → Tempol Hydroxylamine [periplasm]

1111. Tempol Hydroxylamine diffusion extracellular to periplasm
   Tempol Hydroxylamine [extracellular space] ⇌ Tempol Hydroxylamine [periplasm]

1112. Tempol 1-O-Glucuronide And 4-O-Glucoside diffusion extracellular to periplasm
   Tempol 1-O-Glucuronide And 4-O-Glucoside [extracellular space] ⇌ Tempol 1-O-Glucuronide And 4-O-Glucoside [periplasm]

1113. Glucuronate transport in via proton symport Tempol 1-O-Glucuronide And 4-O-Glucoside, periplasmatic
   proton [periplasm] + Tempol 1-O-Glucuronide And 4-O-Glucoside [periplasm] → proton [cytosol] + Tempol 1-O-Glucuronide And 4-O-Glucoside [cytosol]

1114. Tempol 4-O-Glucuronide diffusion extracellular to periplasm
   Tempol 4-O-Glucuronide [extracellular space] ⇌ Tempol 4-O-Glucuronide [periplasm]

1115. Glucuronate transport in via proton symport Tempol 4-O-Glucuronide, periplasmatic
   proton [periplasm] + Tempol 4-O-Glucuronide [periplasm] → proton [cytosol] + Tempol 4-O-Glucuronide [cytosol]

1116. beta-glucuronidase reaction product export Tempol 4-O-Glucoside, periplasmatic
   Tempol 4-O-Glucoside [cytosol] → Tempol 4-O-Glucoside [periplasm]

1117. Tempol 4-O-Glucoside diffusion extracellular to periplasm
   Tempol 4-O-Glucoside [extracellular space] ⇌ Tempol 4-O-Glucoside [periplasm]

1118. Trehalose diffusion extracellular to periplasm
   Trehalose [extracellular space] ⇌ Trehalose [periplasm]

1119. trehalose transport via PEP:Pyr PTS, periplasmatic, EC 2.7.1.69
   Phosphoenolpyruvate [cytosol] + Trehalose [periplasm] → Pyruvate [cytosol] + alpha,alpha-Trehalose 6-phosphate [cytosol]

1120. L-tryptophan diffusion extracellular to periplasm
   L-tryptophan [extracellular space] ⇌ L-tryptophan [periplasm]

1121. L-tryptophan reversible transport via proton symport, periplasmatic
   proton [periplasm] + L-tryptophan [periplasm] ⇌ proton [cytosol] + L-tryptophan [cytosol]

1122. thiomethyl-sulphoxide-acetaminophen-glucuronide diffusion extracellular to periplasm
   thiomethyl-sulphoxide-acetaminophen-glucuronide [extracellular space] ⇌ thiomethyl-sulphoxide-acetaminophen-glucuronide [periplasm]

1123. Glucuronate transport in via proton symport thiomethyl-sulphoxide-acetaminophen-glucuronide, periplasmatic
   proton [periplasm] + thiomethyl-sulphoxide-acetaminophen-glucuronide [periplasm] → proton [cytosol] + thiomethyl-sulphoxide-acetaminophen-glucuronide [cytosol]

1124. thiosulfate(2-) diffusion extracellular to periplasm
   thiosulfate(2-) [extracellular space] ⇌ thiosulfate(2-) [periplasm]

1125. thiosulfate transport via ABC system, periplasmatic, EC 3.6.3.25
   ATP [cytosol] + Water [cytosol] + thiosulfate(2-) [periplasm] → ADP [cytosol] + proton [cytosol] + hydrogenphosphate [cytosol] + thiosulfate(2-) [cytosol]

1126. tetradecanoate (n-C14:0) diffusion extracellular to periplasm
   tetradecanoate (n-C14:0) [extracellular space] ⇌ tetradecanoate (n-C14:0) [periplasm]

1127. Tetradecanoate transport via proton symport, periplasmatic
   proton [periplasm] + tetradecanoate (n-C14:0) [periplasm] → proton [cytosol] + tetradecanoate (n-C14:0) [cytosol]

1128. L-tyrosine diffusion extracellular to periplasm
   L-tyrosine [extracellular space] ⇌ L-tyrosine [periplasm]

1129. L-tyrosine reversible transport via proton symport, periplasmatic
   proton [periplasm] + L-tyrosine [periplasm] ⇌ proton [cytosol] + L-tyrosine [cytosol]

1130. uracil diffusion extracellular to periplasm
   uracil [extracellular space] ⇌ uracil [periplasm]

1131. uracil transport in via proton symport, periplasmatic
   proton [periplasm] + uracil [periplasm] → proton [cytosol] + uracil [cytosol]

1132. Uridine diffusion extracellular to periplasm
   Uridine [extracellular space] ⇌ Uridine [periplasm]

1133. Uridine Transport in via Proton Symport Reversible, periplasmatic
   proton [periplasm] + Uridine [periplasm] ⇌ proton [cytosol] + Uridine [cytosol]

1134. Uridine Transport in via Sodium Symport, periplasmatic
   Sodium [periplasm] + Uridine [periplasm] → Sodium [cytosol] + Uridine [cytosol]

1135. L-valine diffusion extracellular to periplasm
   L-valine [extracellular space] ⇌ L-valine [periplasm]

1136. L-valine transport via ABC system, periplasmatic
   ATP [cytosol] + Water [cytosol] + L-valine [periplasm] → ADP [cytosol] + proton [cytosol] + hydrogenphosphate [cytosol] + L-valine [cytosol]

1137. L-valine reversible transport via proton symport, periplasmatic
   proton [periplasm] + L-valine [periplasm] ⇌ proton [cytosol] + L-valine [cytosol]

1138. Xanthine diffusion extracellular to periplasm
   Xanthine [extracellular space] ⇌ Xanthine [periplasm]

1139. xanthine transport in via proton symport, periplasmatic
   proton [periplasm] + Xanthine [periplasm] → proton [cytosol] + Xanthine [cytosol]

1140. aldehydo-D-xylose diffusion extracellular to periplasm
   aldehydo-D-xylose [extracellular space] ⇌ aldehydo-D-xylose [periplasm]

1141. D-xylose transport via ABC system, periplasmatic
   ATP [cytosol] + Water [cytosol] + aldehydo-D-xylose [periplasm] → ADP [cytosol] + proton [cytosol] + hydrogenphosphate [cytosol] + aldehydo-D-xylose [cytosol]

1142. D-Xylose Reversible Transport, periplasmatic
   aldehydo-D-xylose [periplasm] ⇌ aldehydo-D-xylose [cytosol]

1143. Zinc diffusion extracellular to periplasm
   Zinc [extracellular space] ⇌ Zinc [periplasm]

1144. zinc transport via ABC system, periplasmatic, EC 3.6.3.5
   ATP [cytosol] + Water [cytosol] + Zinc [periplasm] → ADP [cytosol] + proton [cytosol] + hydrogenphosphate [cytosol] + Zinc [cytosol]

Subsystem: Transport, periplasmatic